One subsystem of Model Exported from COBRA Toolbox (emilpaulitz/PCM), a genome-scale metabolic model of an organism or community that the file does not name: 7 reactions and 7 genes.

1. APS reductase, EC 1.8.4.9
   2 Glutathione + Adenosine 5-phosphosulfate + 1.40556 prot_G00326 => Adenosine 5-monophosphate + 2 H+, proton + Sulfite + Glutathione disulfide  (chloroplast)
   Genes: ATTul_0_1G55190
   Rhea 14141, 14142; KEGG R05717; MetaNetX MNXR188165

2. ATP sulfurylase, EC 2.7.7.4
   Adenosine 5-triphosphate + H+, proton + Sulfate + 5.67206 prot_G00877 => Diphosphate, Pyrophosphate + Adenosine 5-phosphosulfate  (chloroplast)
   Genes: ATTul_0_3G31980
   Rhea 18133, 18134; KEGG R00529; MetaNetX MNXR188820

3. APS reductase, EC 1.8.4.9
   2 Glutathione + Adenosine 5-phosphosulfate + 1.43201 prot_G01098 => Adenosine 5-monophosphate + 2 H+, proton + Sulfite + Glutathione disulfide  (chloroplast)
   Genes: ATTul_0_4G14450
   Rhea 14141, 14142; KEGG R05717; MetaNetX MNXR188165

4. ATP sulfurylase, EC 2.7.7.4
   Adenosine 5-triphosphate + H+, proton + Sulfate + 5.7425 prot_G01155 => Diphosphate, Pyrophosphate + Adenosine 5-phosphosulfate  (chloroplast)
   Genes: ATTul_0_4G22260
   Rhea 18133, 18134; KEGG R00529; MetaNetX MNXR188820

5. APS reductase, EC 1.8.4.9
   2 Glutathione + Adenosine 5-phosphosulfate + 1.40298 prot_G01144 => Adenosine 5-monophosphate + 2 H+, proton + Sulfite + Glutathione disulfide  (chloroplast)
   Genes: ATTul_0_4G29510
   Rhea 14141, 14142; KEGG R05717; MetaNetX MNXR188165

6. ATP sulfurylase, EC 2.7.7.4
   Adenosine 5-triphosphate + H+, proton + Sulfate + 5.74921 prot_G01542 => Diphosphate, Pyrophosphate + Adenosine 5-phosphosulfate  (chloroplast)
   Genes: ATTul_0_5G42660
   Rhea 18133, 18134; KEGG R00529; MetaNetX MNXR188820

7. SO3 reductase, EC 1.8.7.1
   7 H+, proton + Sulfite + 6 Reduced ferredoxin + 1.84182 prot_G01427 => 3 H2O, water + 6 Oxidized ferredoxin + Hydrosulfide  (chloroplast)
   Genes: ATTul_0_5G13360
   KEGG R00859; MetaNetX MNXR104653

Genes: ATTul_0_1G55190, ATTul_0_4G14450, ATTul_0_4G29510, ATTul_0_3G31980, ATTul_0_4G22260, ATTul_0_5G42660, ATTul_0_5G13360

Subsystem: sulfur assimilation